One subsystem of Path2Models BMID000000142504, a genome-scale metabolic model of Enterococcus faecalis str. Symbioflor 1: 17 reactions and 11 genes.
The model assigns no subsystems; reactions are grouped by the KEGG pathway of their KEGG reaction, so a group may be only a fragment of its pathway. Arrows are two-way because the pipeline did not curate directions.

1. acetyl-CoA:acetoacetyl-CoA C-acetyltransferase (thioester-hydrolysing, carboxymethyl-forming), EC 2.3.3.10, 4.1.3.5
   H(+) + CoA + (3S)-3-hydroxy-3-methylglutaryl-CoA(5-) ⇌ acetoacetyl-CoA(4-) + H2O + acetyl-CoA(4-)  (intracellular)
   Genes: EFS1_1183

2. R07599, EC 1.2.4.4
   2 H(+) + 3-methyl-2-oxobutanoate + Thiamine diphosphate ⇌ CO(2) + 2-Methyl-1-hydroxypropyl-TPP  (intracellular)
   Genes: EFS1_1415 or EFS1_1416

3. R07600, EC 1.2.4.4
   H(+) + [Dihydrolipoyllysine-residue (2-methylpropanoyl)transferase] S-(2-methylpropanoyl)dihydrolipoyllysine + Thiamine diphosphate ⇌ 2-Methyl-1-hydroxypropyl-TPP + Enzyme N6-(lipoyl)lysine  (intracellular)
   Genes: EFS1_1415 or EFS1_1416

4. enzyme N6-(dihydrolipoyl)lysine:NAD+ oxidoreductase, EC 1.8.1.4
   H(+) + NADH(2-) + Enzyme N6-(lipoyl)lysine ⇌ dihydrolipoylprotein + NAD(+)  (intracellular)
   Genes: EFS1_1175 or EFS1_1417 or EFS1_1414 or EFS1_1415 or EFS1_1416 or EFS1_1172 or EFS1_1173 or EFS1_1174

5. (S)-2-methylbutanoyl-CoA:enzyme N6-(dihydrolipoyl)lysine S-(2-methylbutanoyl)transferase, EC 2.3.1.168
   dihydrolipoylprotein + 2-methylbutanoyl-CoA ⇌ CoA + [Dihydrolipoyllysine-residue (2-methylpropanoyl)transferase] S-(2-methylbutanoyl)dihydrolipoyllysine  (intracellular)
   Genes: EFS1_1414 or EFS1_1175 or EFS1_1415 or EFS1_1416 or EFS1_1417

6. R07604, EC 1.2.4.4
   H(+) + [Dihydrolipoyllysine-residue (2-methylpropanoyl)transferase] S-(2-methylbutanoyl)dihydrolipoyllysine + Thiamine diphosphate ⇌ 2-Methyl-1-hydroxybutyl-TPP + Enzyme N6-(lipoyl)lysine  (intracellular)
   Genes: EFS1_1415 or EFS1_1416 or EFS1_1175 or EFS1_1414 or EFS1_1417

7. R07603, EC 1.2.4.4
   2 H(+) + (S)-3-methyl-2-oxovalerate + Thiamine diphosphate ⇌ CO(2) + 2-Methyl-1-hydroxybutyl-TPP  (intracellular)
   Genes: EFS1_1415 or EFS1_1416 or EFS1_1175 or EFS1_1414 or EFS1_1417

8. R07601, EC 1.2.4.4
   2 H(+) + 4-methyl-2-oxopentanoate + Thiamine diphosphate ⇌ CO(2) + 3-Methyl-1-hydroxybutyl-TPP  (intracellular)
   Genes: EFS1_1415 or EFS1_1416

9. R07602, EC 1.2.4.4
   H(+) + [Dihydrolipoyllysine-residue (2-methylpropanoyl)transferase] S-(3-methylbutanoyl)dihydrolipoyllysine + Thiamine diphosphate ⇌ 3-Methyl-1-hydroxybutyl-TPP + Enzyme N6-(lipoyl)lysine  (intracellular)
   Genes: EFS1_1415 or EFS1_1416

10. 2-methylpropanoyl-CoA:enzyme N6-(dihydrolipoyl)lysine S-(2-methylpropanoyl)transferase, EC 2.3.1.168
   dihydrolipoylprotein + isobutyryl-CoA ⇌ CoA + [Dihydrolipoyllysine-residue (2-methylpropanoyl)transferase] S-(2-methylpropanoyl)dihydrolipoyllysine  (intracellular)
   Genes: EFS1_1414

11. 3-methylbutanoyl-CoA:enzyme N6-(dihydrolipoyl)lysine S-(3-methylbutanoyl)transferase, EC 2.3.1.168
   dihydrolipoylprotein + isovaleryl-CoA ⇌ CoA + [Dihydrolipoyllysine-residue (2-methylpropanoyl)transferase] S-(3-methylbutanoyl)dihydrolipoyllysine  (intracellular)
   Genes: EFS1_1414

12. L-leucine:NAD+ oxidoreductase (deaminating), EC 1.4.1.9
   H(+) + NADH(2-) + NH4(+) + 4-methyl-2-oxopentanoate ⇌ L-leucine zwitterion + H2O + NAD(+)  (intracellular)
   Genes: EFS1_1603

13. L-Leucine:2-oxoglutarate aminotransferase, EC 2.6.1.42, 2.6.1.6, 2.6.1.67
   4-methyl-2-oxopentanoate + L-glutamate ⇌ L-leucine zwitterion + 2-oxoglutarate  (intracellular)
   Genes: EFS1_1603

14. L-Valine:2-oxoglutarate aminotransferase, EC 2.6.1.42, 2.6.1.6
   3-methyl-2-oxobutanoate + L-glutamate ⇌ L-valine zwitterion + 2-oxoglutarate  (intracellular)
   Genes: EFS1_1603 or EFS1_1132

15. L-Isoleucine:2-oxoglutarate aminotransferase, EC 2.6.1.42, 2.6.1.67
   2-oxoglutarate + L-isoleucine zwitterion ⇌ (S)-3-methyl-2-oxovalerate + L-glutamate  (intracellular)
   Genes: EFS1_1603

16. L-Isoleucine:oxygen oxidoreductase (deaminating), EC 1.4.3.2
   H2O + L-isoleucine zwitterion + dioxygen ⇌ NH4(+) + hydrogen peroxide + (S)-3-methyl-2-oxovalerate  (intracellular)
   Genes: EFS1_1603

17. L-Valine:NAD+ oxidoreductase(deaminating), EC 1.4.1.23, 1.4.1.9
   H(+) + NADH(2-) + NH4(+) + 3-methyl-2-oxobutanoate ⇌ L-valine zwitterion + H2O + NAD(+)  (intracellular)
   Genes: EFS1_1132 or EFS1_1603

Genes: EFS1_1175, EFS1_1417, EFS1_1414, EFS1_1415, EFS1_1416, EFS1_1172, EFS1_1173, EFS1_1174, EFS1_1183, EFS1_1603, EFS1_1132

Subsystem: Valine, leucine and isoleucine degradation